One subsystem of Model Exported from COBRA Toolbox (emilpaulitz/PCM), a genome-scale metabolic model of an organism or community that the file does not name: 4 reactions and 7 genes.

1. palmitoyl-glycerolipid 3-E-desaturase, EC 1.14.19.43
   O2, oxygen [chloroplast] + 2 H+, proton [chloroplast] + 2 Reduced ferredoxin [chloroplast] + [GP0401] PG(18:1(9Z)/16:0), prokaryotic [chloroplastMembrane] -> 2 H2O, water [chloroplast] + 2 Oxidized ferredoxin [chloroplast] + [GP0401] PG(18:1(9Z)/16:1(3E)), prokaryotic [chloroplastMembrane]
   Genes: ATTul_0_1G55200 or ATTul_0_2G22680 or ATTul_0_4G34450

2. phosphatidylglycerol-phosphate phosphatase, EC 3.1.3.27
   H2O, water [chloroplast] + [GP0501] PGP(18:1(9Z)/16:0), prokaryotic [chloroplastMembrane] -> Orthophosphate [chloroplast] + [GP0401] PG(18:1(9Z)/16:0), prokaryotic [chloroplastMembrane]
   Genes: ATTul_0_3G53560

3. omega-6 fatty acid desaturase, chloroplastic, EC 1.14.19.23
   O2, oxygen [chloroplast] + 2 H+, proton [chloroplast] + 2 Reduced ferredoxin [chloroplast] + [GP0401] PG(18:1(9Z)/16:1(3E)), prokaryotic [chloroplastMembrane] -> 2 H2O, water [chloroplast] + 2 Oxidized ferredoxin [chloroplast] + [GP0401] PG(18:2(9Z,12Z)/16:1(3E)), prokaryotic [chloroplastMembrane]
   Genes: ATTul_0_4G38480

4. sn-2 acyl-lipid omega-3 desaturase, chloroplastic, EC 1.14.19.35
   O2, oxygen [chloroplast] + 2 H+, proton [chloroplast] + 2 Reduced ferredoxin [chloroplast] + [GP0401] PG(18:2(9Z,12Z)/16:1(3E)), prokaryotic [chloroplastMembrane] -> 2 H2O, water [chloroplast] + 2 Oxidized ferredoxin [chloroplast] + [GP0401] PG(18:3(9Z,12Z,15Z)/16:1(3E)), prokaryotic [chloroplastMembrane]
   Genes: ATTul_0_3G20010 or ATTul_0_5G14270
   Evidence: PMID 15545277

Genes: ATTul_0_1G55200, ATTul_0_2G22680, ATTul_0_4G34450, ATTul_0_4G38480, ATTul_0_3G20010, ATTul_0_5G14270, ATTul_0_3G53560

Subsystem: phosphatidylglycerol synthesis, chloroplast